Exchange and demand reactions in Negativibacillus massiliensis (metagenomic species pangenome msp_0203)
Subsystem of Gut microbiome atlas model msp_0203, a genome-scale metabolic model of Negativibacillus massiliensis (metagenomic species pangenome msp_0203). It holds 140 reactions.

Boundary reactions, boundary, both ways: Cl-; Cu2+; Mg; Ca2+; H2O; H2; Fe2+; fe3; L-Alanine; L-Arginine; L-Asparagine; L-Aspartate; L-Cysteine; L-Glutamate; L-Glutamine; L-Histidine; L-Isoleucine; L-Leucine; L-Lysine; L-Methionine; L-Phenylalanine; L-Threonine; L-Tryptophan; L-Tyrosine; L-Valine; Glycine; L-Proline; Mn2+; Co2+; Nitrate; Folate; H+; Zn2+; L-Serine.
Boundary reactions, boundary, closed by default: Sulfate; NH3; Nitrite; O2; H2S; Allantoin; Amylotriose; BIOT; Cytidine; Cytosine; D-Alanine; Deoxyguanosine; Deoxyinosine; Deoxyuridine; Glycerol; GSH; Guanine; Homocysteine; L-Inositol; Ornithine; PPi; XAN; 5'-Deoxyadenosine; BET; Calomide; Cbl; Citrate; Cys-Gly; Glycolaldehyde; Maltohexaose; Methanol; N-Acetyl-D-glucosamine; PM; Putrescine; Salicin; Sorbitol; Spermidine; Taurine; Thiamin; TRHL; Ursin; Oxidized glutathione; Adenine; Nicotinamide; D-Glutamate; Siroheme; Menaquinone 7; 2-Demethylmenaquinone 8; Menaquinone 8; Ubiquinone-8; Neu5Ac; Nicotinamide ribonucleotide; 1,2-Diacyl-sn-glycerol dioctadecanoyl; D-Mannitol; L-Fucose; Arabinan; Amylose; Melitose; H2O2; NO; Sulfite.
Boundary reactions, boundary, leaves the system: Biomass; Butyrate; D-Lactate; Ethanol; Formate; L-Lactate; Propionate; CO2; Acetate; Succinate; (S,S)-2,3-Butanediol; Acetaldehyde; Choline; Acetoacetate; Formaldehyde; Fumarate; Isovaleric acid.
Boundary reactions, boundary, enters the system: Phosphate; D-Glucose; Adenosine; AMP; Deoxyadenosine; Deoxycytidine; D-Ribose; Heme; HYXN; Inosine; LACT; L-Arabinose; Maltose; Niacin; Pyridoxal; Riboflavin; Sucrose; Thymidine; Thyminose; Uracil; Uridine; PAN; D-Fructose; D-Mannose; beta D-Galactose; Starch; Melibiose; N2.